One carbon pool by folate in Gardnerella vaginalis
Subsystem of 2702.168 (emmamglass/ProbioticsAndWomensHealth), a genome-scale metabolic model of Gardnerella vaginalis. It holds 14 reactions and 9 genes.
The model file names no subsystems; reactions are grouped by the subsystem or pathway that their identifiers have in BiGG, VMH, KEGG or MetaCyc, so a group may be only a fragment of its pathway.
Gene identifiers with a prefix, such as lpil:LIP_0154, appear to be sequence matches in KEGG and can belong to other species.

1. 5-Formyltetrahydrofolate Cyclo-Ligase (rxn32228_c), EC 6.3.3.2
   5-Formyltetrahydrofolate + ATP → ADP + Phosphate + 5-10-Methenyltetrahydrofolate  (cytosol)
   Genes: lpil:LIP_0154

2. N2-Formyl-N1-(5-phospho-D-ribosyl)glycinamide formyltransferase (rxn35343_c), EC 2.1.2.2
   N-Formyl-GAR + 2 H+ + Tetrahydrofolate ⇌ 5-10-Methenyltetrahydrofolate + H2O + GAR  (cytosol)
   Genes: gvg:HMPREF0421_20872

3. Methenyltetrahydrofolate Cyclohydrolase (rxn35246_c), EC 3.5.4.9
   H+ + 10-Formyltetrahydrofolate ⇌ H2O + 5-10-Methenyltetrahydrofolate  (cytosol)
   Genes: gvg:HMPREF0421_20985

4. Methylenetetrahydrofolate Dehydrogenase (Nadp+) (rxn32777_c), EC 1.5.1.5
   NADPH + 5-10-Methenyltetrahydrofolate ⇌ NADP + 5-10-Methylenetetrahydrofolate  (cytosol)
   Genes: gvg:HMPREF0421_20985

5. 5-Methyltetrahydrofolate:Nad+ Oxidoreductase (rxn35346_c), EC 1.5.1.20
   5-10-Methylenetetrahydrofolate + NADH + H+ ⇌ NAD + 5-Methyltetrahydrofolate  (cytosol)
   Genes: gvh:HMPREF9231_0818

6. 5,10-methylenetetrahydrofolate reductase (FADH)-(NADP) (rxn31870_c), EC 1.5.1.20
   NADPH + H+ + 5-10-Methylenetetrahydrofolate ⇌ NADP + 5-Methyltetrahydrofolate  (cytosol)
   Genes: gvh:HMPREF9231_0818

7. 10-Formyltetrahydrofolate:L-methionyl-tRNA N-formyltransferase (rxn30128_c), EC 2.1.2.9
   L-Methionyl-tRNA + 10-Formyltetrahydrofolate ⇌ N-Formylmethionyl-tRNA + H+ + Tetrahydrofolate  (cytosol)
   Genes: exm:U719_10860 or thef:E1B22_08265 or gvg:HMPREF0421_20794

8. 5,6,7,8-Tetrahydrofolate:Nadp+ Oxidoreductase (rxn12649_c), EC 1.5.1.3
   Folate + 2 NADPH + 2 H+ ⇌ 2 NADP + Tetrahydrofolate  (cytosol)
   Genes: gvg:HMPREF0421_20548

9. 5,6,7,8-tetrahydrofolate:NADP+ oxidoreductase (rxn30104_c), EC 1.5.1.3
   NADP + Tetrahydrofolate ⇌ NADPH + H+ + Dihydrofolate  (cytosol)
   Genes: gvg:HMPREF0421_20548

10. Dihydrofolate:NAD+ oxidoreductase (rxn01601_c), EC 1.5.1.3
   NAD + Dihydrofolate ⇌ NADH + H+ + Folate  (cytosol)
   Genes: gvg:HMPREF0421_20548

11. 5,6,7,8-Tetrahydrofolate:NAD+ oxidoreductase (rxn14120_c), EC 1.5.1.3
   2 NAD + Tetrahydrofolate ⇌ 2 NADH + 2 H+ + Folate  (cytosol)
   Genes: gvg:HMPREF0421_20548

12. Dihydrofolate:NADP+ oxidoreductase (rxn01602_c), EC 1.5.1.3
   NADP + Dihydrofolate ⇌ NADPH + H+ + Folate  (cytosol)
   Genes: gvg:HMPREF0421_20548

13. 5,6,7,8-Tetrahydrofolate:NAD+ oxidoreductase (rxn32434_c), EC 1.5.1.3
   NADH + H+ + Dihydrofolate ⇌ NAD + Tetrahydrofolate  (cytosol)
   Genes: gvg:HMPREF0421_20548

14. Formate--Tetrahydrofolate Ligase (rxn31923_c), EC 6.3.4.3
   ATP + Formate + Tetrahydrofolate ⇌ ADP + Phosphate + 10-Formyltetrahydrofolate  (cytosol)
   Genes: gvg:HMPREF0421_20275